A KEGG organism pathway
Organism: Brucella abortus NCTC 10505 (Prokaryotes > Bacteria > Alphaproteobacteria > Brucella)
Projected from a reference pathway through KEGG orthologs, so not all of it need apply to this organism.

Genes:
rppH (DO78_1686): RNA pyrophosphohydrolase [K08311; EC 3.6.1.-]
DO78_826: ribonuclease, Rne/Rng family domain protein [K08300; EC 3.1.26.12]
eno (DO78_1043): phosphopyruvate hydratase [K01689; EC 4.2.1.11]
pnp (DO78_2001): polyribonucleotide nucleotidyltransferase [K00962; EC 2.7.7.8]
DO78_961: hypothetical protein [K11927; EC 5.6.2.7]
rnr (DO78_2449): ribonuclease R [K12573; EC 3.1.13.1]
DO78_52: hypothetical protein [K05592; EC 5.6.2.7]
rho (DO78_1901): transcription termination factor Rho [K03628]
DO78_739: metallo-beta-lactamase superfamily protein [K12574; EC 3.1.-.-]
dnaK (DO78_1962): chaperone protein DnaK [K04043]
groL (DO78_2108): chaperonin GroL [K04077; EC 5.6.1.7]
hfq (DO78_1024): RNA chaperone Hfq [K03666]
ppk1 (DO78_674): polyphosphate kinase 1 [K00937; EC 2.7.4.1]
ppk2 (DO78_253): polyphosphate kinase 2 [K22468; EC 2.7.4.34]
DO78_1431: poly A polymerase head domain protein [K00970; EC 2.7.7.19]

The pathway described above: RNA degradation - Brucella abortus NCTC 10505
KEGG pathway babc03018
Class: Genetic Information Processing > Folding, sorting and degradation

The correct processing, quality control and turnover of cellular RNA molecules are critical to many aspects in the expression of genetic information. In eukaryotes, two major pathways of mRNA decay exist and both pathways are initiated by poly(A) shortening of the mRNA. In the 5' to 3' pathway, this is followed by decapping which then permits the 5' to 3' exonucleolytic degradation of transcripts. In the 3' to 5' pathway, the exosome, a large multisubunit complex, plays a key role. The exosome exists in archaeal cells, too. In bacteria, endoribonuclease E, a key enzyme involved in RNA decay and processing, organizes a protein complex called degradosome. RNase E or R interacts with the phosphate-dependent exoribonuclease polynucleotide phosphorylase, DEAD-box helicases, and additional factors in the RNA-degrading complex.
